pyrimidine deoxyribonucleotides de novo biosynthesis I in an organism or community that the file does not name
Subsystem of 380_genome (pavan-kumar-s/community_modelling), a genome-scale metabolic model of an organism or community that the file does not name. It holds 50 reactions and 97 genes.

- H2O + ATP -> Phosphate + H+ + ADP in the cytosol. ATP phosphohydrolase (protein-secreting) (EC 7.1.2.2, 3.6.3.14), encoded by ((NODE_1_793137_791947 or NODE_11_57985_59487 or NODE_11_22322_23809 or NODE_11_97352_98728 or NODE_2_499233_497476 or NODE_26_8751_9941 or NODE_5_7796_6477 or NODE_6_68014_69222) and (NODE_1_791017_789713 or NODE_11_24886_26184 or NODE_11_59619_60899 or NODE_2_497371_496094 or NODE_26_10808_12175) and NODE_1_818367_819257 and (NODE_1_319822_321585 or NODE_1_318039_319757 or NODE_1_40154_38355 or NODE_1_90201_88693 or NODE_1_703191_701707 or NODE_1_671482_670004 or NODE_1_480181_478697 or NODE_1_38240_36612 or NODE_1_872211_870745 or NODE_1_347871_347203 or NODE_1_134862_131746 or NODE_1_519951_518290 or NODE_10_41057_39264 or NODE_10_50563_48800 or NODE_10_98333_96888 or NODE_10_39194_37530 or NODE_10_9168_7666 or NODE_10_48542_47061 or NODE_10_104837_103296 or NODE_11_120997_122514 or NODE_12_94676_96124 or NODE_12_101315_102787 or NODE_12_65295_66770 or NODE_14_53775_52228 or NODE_17_44789_43515 or NODE_18_2139_1429 or NODE_2_453639_455090 or NODE_2_101595_100075 or NODE_2_103558_101828 or NODE_2_362131_363606 or NODE_2_325750_327204 or NODE_2_227491_226742 or NODE_2_285834_287279 or NODE_2_205476_204007 or NODE_2_5587_4916 or NODE_2_293867_293220 or NODE_20_25082_23565 or NODE_23_23536_25281 or NODE_23_25316_27166 or NODE_23_5281_6741 or NODE_23_18016_18723 or NODE_25_9701_7974 or NODE_25_11451_9721 or NODE_3_290582_292051 or NODE_3_225357_226814 or NODE_3_135743_137209 or NODE_3_371250_372002 or NODE_4_9978_10901 or NODE_4_39531_41180 or NODE_4_237759_239261 or NODE_4_225006_225839 or NODE_5_71186_69249 or NODE_5_141706_143445 or NODE_5_15883_14294 or NODE_5_139982_141685 or NODE_5_214439_212973 or NODE_6_144237_145664 or NODE_6_279086_279808 or NODE_6_294856_296343 or NODE_7_124177_125658 or NODE_7_133953_135404 or NODE_7_265999_267426 or NODE_8_24412_22943 or NODE_8_190362_188869 or NODE_8_46303_44795 or NODE_8_108371_107574 or NODE_9_158315_160075 or NODE_9_156688_158190) and NODE_11_56469_57437 and (NODE_11_61107_61601 or NODE_2_495998_495384) and NODE_14_28639_27899 and NODE_3_445771_442958 and NODE_3_150054_151622 and NODE_3_148459_149937 and NODE_4_177010_175964 and NODE_5_91972_90746) or NODE_3_476502_477182.
- H2O + NAD -> 2 H+ + AMP + Nicotinamide ribonucleotide in the cytosol. NAD+ phosphohydrolase (EC 3.6.1.23, 3.6.1.9, 3.6.1.19), encoded by NODE_10_121151_120552.
- ATP + 2'-Deoxy-5-hydroxymethylcytidine-5'-diphosphate <-> ADP + 2'-Deoxy-5-hydroxymethylcytidine-5'-triphosphate in the cytosol. ATP:2'-deoxy-5-hydroxymethylcytidine-5'-diphosphate phosphotransferase (EC 2.7.4.6), encoded by NODE_6_264900_265538.
- ATP + UDP <-> ADP + UTP in the cytosol. ATP:UDP phosphotransferase (EC 2.7.4.6), encoded by NODE_6_264900_265538.
- H2O + UTP -> Phosphate + H+ + UDP in the cytosol. UTP phosphohydrolase (EC 3.6.1.15), no gene assigned.
- H2O + UTP -> PPi + 2 H+ + UMP in the cytosol. Uridine triphosphate pyrophosphohydrolase (EC 3.6.1.23, 3.6.1.9, 3.6.1.19), encoded by NODE_10_121151_120552.
- H2O + FAD -> 2 H+ + AMP + FMN in the cytosol. FAD nucleotidohydrolase (EC 3.6.1.23, 3.6.1.9, 3.6.1.19), encoded by NODE_10_121151_120552.
- 5-10-Methylenetetrahydrofolate + dUMP + FMNH2 <-> H+ + FMN + Tetrahydrofolate + dTMP in the cytosol. TMDSf (EC 2.1.1.45), encoded by NODE_3_47408_48217.
- H+ + ATP + dTMP <-> ADP + dTDP in the cytosol. ATP:dTMP phosphotransferase (EC 2.7.4.12, 2.7.4.13, 2.7.4.9), no gene assigned.
- ATP + dTDP <-> ADP + TTP in the cytosol. ATP:dTDP phosphotransferase (EC 2.7.4.6), encoded by NODE_6_264900_265538.
- H2O + TTP -> Phosphate + H+ + dTDP in the cytosol. NUCLEOSIDE-TRIPHOSPHATASE-RXN (EC 3.6.1.15), no gene assigned.
- H2O + UDP-glucose -> 2 H+ + UMP + Glucose-1-phosphate in the cytosol. UDP-glucose glucophosphohydrolase (EC 3.6.1.23, 3.6.1.9, 3.6.1.19), encoded by NODE_10_121151_120552.
- ATP + GDP <-> ADP + GTP in the cytosol. ATP:GDP phosphotransferase (EC 2.7.4.6), encoded by NODE_6_264900_265538.
- H2O + GTP -> Phosphate + H+ + GDP in the cytosol. GTP phosphohydrolase (vesicle-releasing) (EC 3.6.1.15), no gene assigned.
- H2O + GTP -> PPi + 2 H+ + GMP in the cytosol. GTP diphosphohydrolase (diphosphate-forming) (EC 3.6.1.23, 3.6.1.9, 3.6.1.19), encoded by NODE_10_121151_120552.
- H2O + 3-phosphoadenylylsulfate -> 2 H+ + Adenosine 3-5-bisphosphate + Sulfate in the cytosol. 3'-phosphoadenylyl-sulfate sulfohydrolase (EC 3.6.1.23, 3.6.1.9, 3.6.1.19), encoded by NODE_10_121151_120552.
- H2O + TPP -> Phosphate + 2 H+ + Thiamine phosphate in the cytosol. Thiamin diphosphate phosphohydrolase (EC 3.6.1.15), no gene assigned.
- H2O + XTP -> PPi + 2 H+ + XMP in the cytosol. XTP pyrophosphohydrolase (EC 3.6.1.23, 3.6.1.9, 3.6.1.19), encoded by NODE_10_121151_120552.
- H2O + Deamido-NAD -> 2 H+ + AMP + Nicotinate ribonucleotide in the cytosol. Deamino-NAD+ nucleotidohydrolase (EC 3.6.1.23, 3.6.1.9, 3.6.1.19), encoded by NODE_10_121151_120552.
- H2O + Dephospho-CoA -> 2 H+ + AMP + Phosphopantetheine in the cytosol. Dephospho-CoA nucleotidohydrolase (EC 3.6.1.23, 3.6.1.9, 3.6.1.19), encoded by NODE_10_121151_120552.
- H2O + Dinucleotide -> 2 Mononucleotide in the cytosol. Dinucleotide nucleotidohydrolase (EC 3.6.1.23, 3.6.1.9, 3.6.1.19), encoded by NODE_10_121151_120552.
- H2O + XTP -> Phosphate + H+ + XDP in the cytosol. nucleoside-triphosphatase (XTP) (EC 3.6.1.15), no gene assigned.
- H2O + 6-Thioinosine-5'-triphosphate -> PPi + H+ + 6-Thioinosine 5'-monophosphate in the cytosol. inosine triphosphate pyrophosphatase (EC 3.6.1.23, 3.6.1.9, 3.6.1.19), encoded by NODE_10_121151_120552.
- ATP + NDP <-> ADP + NTP in the cytosol. ATP:nucleoside-diphosphate phosphotransferase (EC 2.7.4.6), encoded by NODE_6_264900_265538.
- H2O + NTP -> Phosphate + H+ + NDP in the cytosol. NTP phosphohydrolase (EC 3.6.1.15), no gene assigned.
- H2O + CTP -> Phosphate + H+ + CDP in the cytosol. CTP phosphohydrolase (EC 3.6.1.15), no gene assigned.
- ATP + CDP <-> ADP + CTP in the cytosol. ATP:CDP phosphotransferase (EC 2.7.4.6), encoded by NODE_6_264900_265538.
- CDP + trdrd -> H2O + dCDP + trdox in the cytosol. 2'-Deoxycytidine diphosphate:oxidized-thioredoxin 2'-oxidoreductase (EC 1.17.4.1), encoded by NODE_1_756617_754116 and NODE_1_754044_753013.
- ATP + dCDP <-> ADP + dCTP in the cytosol. ATP:dCDP phosphotransferase (EC 2.7.4.6), encoded by NODE_6_264900_265538.
- H2O + dCTP -> Phosphate + H+ + dCDP in the cytosol. nucleoside triphosphate phosphohydrolase (EC 3.6.1.15), no gene assigned.
- H2O + trdox + 2'-Deoxyribonucleoside diphosphate <-> trdrd + Ribonucleoside diphosphate in the cytosol. 2'-Deoxyribonucleoside diphosphate:oxidized-thioredoxin 2'-oxidoreductase (EC 1.17.4.1), encoded by NODE_1_756617_754116 and NODE_1_754044_753013.
- ADP + trdrd -> H2O + dADP + trdox in the cytosol. 2'-Deoxyadenosine 5'-diphosphate:oxidized-thioredoxin 2'-oxidoreductase (EC 1.17.4.1), encoded by NODE_1_756617_754116 and NODE_1_754044_753013.
- ATP + dADP <-> ADP + dATP in the cytosol. ATP:dADP phosphotransferase (EC 2.7.4.6), encoded by NODE_6_264900_265538.
- H2O + dATP -> Phosphate + H+ + dADP in the cytosol. nucleoside triphosphate phosphohydrolase (EC 3.6.1.15), no gene assigned.
- GDP + trdrd -> H2O + dGDP + trdox in the cytosol. 2'-Deoxyguanosine 5'-diphosphate:oxidized-thioredoxin 2'-oxidoreductase (EC 1.17.4.1), encoded by NODE_1_756617_754116 and NODE_1_754044_753013.
- ATP + dGDP <-> ADP + dGTP in the cytosol. ATP:dGDP phosphotransferase (EC 2.7.4.6), encoded by NODE_6_264900_265538.
- H2O + dGTP -> PPi + 2 H+ + dGMP in the cytosol. 2'-Deoxyguanosine 5'-triphosphate diphosphohydrolase (EC 3.6.1.23, 3.6.1.9, 3.6.1.19), encoded by NODE_10_121151_120552.
- H2O + dGTP -> Phosphate + H+ + dGDP in the cytosol. nucleoside triphosphate phosphohydrolase (EC 3.6.1.15), no gene assigned.
- UDP + trdrd -> H2O + dUDP + trdox in the cytosol. 2'-Deoxyuridine 5'-diphosphate:oxidized-thioredoxin 2'-oxidoreductase (EC 1.17.4.1), encoded by NODE_1_756617_754116 and NODE_1_754044_753013.
- H+ + ATP + dUMP <-> ADP + dUDP in the cytosol. ATP:dUMP phosphotransferase (EC 2.7.4.12, 2.7.4.13, 2.7.4.9), no gene assigned.
- ATP + dUDP <-> ADP + dUTP in the cytosol. ATP:dUDP phosphotransferase (EC 2.7.4.6), encoded by NODE_6_264900_265538.
- H2O + dUTP -> PPi + 2 H+ + dUMP in the cytosol. dUTP nucleotidohydrolase (EC 3.6.1.23, 3.6.1.9, 3.6.1.19), encoded by NODE_10_121151_120552.
- 5-10-Methylenetetrahydrofolate + dUMP -> Dihydrofolate + dTMP in the cytosol. 5,10-Methylenetetrahydrofolate:dUMP C-methyltransferase (EC 2.1.1.45), encoded by NODE_3_47408_48217.
- H2O + dUTP -> Phosphate + H+ + dUDP in the cytosol. dUTP nucleotidohydrolase (EC 3.6.1.15), no gene assigned.
- H2O + ITP -> Phosphate + H+ + IDP in the cytosol. ITP phosphohydrolase (EC 3.6.1.15), no gene assigned.
- ATP + IDP <-> ADP + ITP in the cytosol. ATP:IDP phosphotransferase (EC 2.7.4.6), encoded by NODE_6_264900_265538.
- H2O + ITP -> PPi + 2 H+ + IMP in the cytosol. Inosine 5'-triphosphate pyrophosphohydrolase (EC 3.6.1.23, 3.6.1.9, 3.6.1.19), encoded by NODE_10_121151_120552.
- ATP + dIDP <-> ADP + dITP in the cytosol. ATP:dIDP phosphotransferase (EC 2.7.4.6), encoded by NODE_6_264900_265538.
- H2O + dITP -> PPi + 2 H+ + dIMP in the cytosol. 2'-Deoxyinosine-5'-triphosphate pyrophosphohydrolase (EC 3.6.1.23, 3.6.1.9, 3.6.1.19), encoded by NODE_10_121151_120552.
- H2O + dITP -> Phosphate + H+ + dIDP in the cytosol. nucleoside-triphosphatase (dITP) (EC 3.6.1.15), no gene assigned.

Genes: NODE_1_793137_791947, NODE_11_57985_59487, NODE_11_22322_23809, NODE_11_97352_98728, NODE_2_499233_497476, NODE_26_8751_9941, NODE_5_7796_6477, NODE_6_68014_69222, NODE_1_791017_789713, NODE_11_24886_26184, NODE_11_59619_60899, NODE_2_497371_496094, NODE_26_10808_12175, NODE_1_818367_819257, NODE_1_319822_321585, NODE_1_318039_319757, NODE_1_40154_38355, NODE_1_90201_88693, NODE_1_703191_701707, NODE_1_671482_670004, NODE_1_480181_478697, NODE_1_38240_36612, NODE_1_872211_870745, NODE_1_347871_347203, NODE_1_134862_131746, NODE_1_519951_518290, NODE_10_41057_39264, NODE_10_50563_48800, NODE_10_98333_96888, NODE_10_39194_37530, NODE_10_9168_7666, NODE_10_48542_47061, NODE_10_104837_103296, NODE_11_120997_122514, NODE_12_94676_96124, NODE_12_101315_102787, NODE_12_65295_66770, NODE_14_53775_52228, NODE_17_44789_43515, NODE_18_2139_1429, NODE_2_453639_455090, NODE_2_101595_100075, NODE_2_103558_101828, NODE_2_362131_363606, NODE_2_325750_327204, NODE_2_227491_226742, NODE_2_285834_287279, NODE_2_205476_204007, NODE_2_5587_4916, NODE_2_293867_293220, NODE_20_25082_23565, NODE_23_23536_25281, NODE_23_25316_27166, NODE_23_5281_6741, NODE_23_18016_18723, NODE_25_9701_7974, NODE_25_11451_9721, NODE_3_290582_292051, NODE_3_225357_226814, NODE_3_135743_137209, NODE_3_371250_372002, NODE_4_9978_10901, NODE_4_39531_41180, NODE_4_237759_239261, NODE_4_225006_225839, NODE_5_71186_69249, NODE_5_141706_143445, NODE_5_15883_14294, NODE_5_139982_141685, NODE_5_214439_212973, NODE_6_144237_145664, NODE_6_279086_279808, NODE_6_294856_296343, NODE_7_124177_125658, NODE_7_133953_135404, NODE_7_265999_267426, NODE_8_24412_22943, NODE_8_190362_188869, NODE_8_46303_44795, NODE_8_108371_107574, NODE_9_158315_160075, NODE_9_156688_158190, NODE_11_56469_57437, NODE_11_61107_61601, NODE_2_495998_495384, NODE_14_28639_27899, NODE_3_445771_442958, NODE_3_150054_151622, NODE_3_148459_149937, NODE_4_177010_175964, NODE_5_91972_90746, NODE_3_476502_477182, NODE_10_121151_120552, NODE_6_264900_265538, NODE_3_47408_48217, NODE_1_756617_754116, NODE_1_754044_753013